# De Novo Triacylglycerol Biosynthesis TG(20:0/i-13:0/i-16:0) (SMP0102062, PW103102)

Organism: Mus musculus
Category: Metabolic

## Description
A triglyceride (TG, triacylglycerol, TAG, or triacylglyceride) is an ester derived from glycerol and three fatty acids. Triglycerides are the main constituents of body fat in humans and other animals, as well as vegetable fat. They are also present in the blood to enable the bidirectional transference of adipose fat and blood glucose from the liver, and are a major component of human skin oils (Wikipedia). De novo biosynthesis of triglycerides is also known as the phosphatidic acid pathway, and it is mainly associated with the liver and adipose tissue. All membrane-localized enzymes are coloured dark green in the image. First, dihydroxyacetone phosphate (or glycerone phosphate) from glycolysis is used by the cytosolic enzyme glycerol-3-phosphate dehydrogenase [NAD(+)] to synthesize sn-glycerol 3-phosphate. Second, the mitochondrial outer membrane enzyme glycerol-3-phosphate acyltransferase esterifies an acyl-group to the sn-1 position of sn-glycerol 3-phosphate to form 1-acyl-sn-glycerol 3-phosphate (lysophosphatidic acid or LPA). The next three steps are localized to the endoplasmic reticulum membrane. The enzyme 1-acyl-sn-glycerol-3-phosphate acyltransferase converts LPA into phosphatidic acid (1,2-diacyl-sn-glycerol 3-phosphate) by esterifying an acyl-group to the sn-2 position of the glycerol backbone. Next, magnesium-dependent phosphatidate phosphatase catalyzes the conversion of phosphatidic acid into diacylglycerol. Last, the enzyme diacylglycerol O-acyltransferase synthesizes triacylglycerol from diacylglycerol and a fatty acyl-CoA.

## Reactions
1. NADH + Dihydroxyacetone phosphate + Hydrogen Ion => NAD + Glycerol 3-phosphate; enzyme: Glycerol-3-phosphate dehydrogenase [NAD(+)], cytoplasmic (Gpd1)
2. Eicosanoyl-CoA + Glycerol 3-phosphate => Coenzyme A + LPA(20:0/0:0); enzyme: Glycerol-3-phosphate acyltransferase 1, mitochondrial (Gpam)
3. Transport: LPA(20:0/0:0) [Mitochondrial Outer Membrane] => LPA(20:0/0:0) [Endoplasmic Reticulum Membrane]
4. LPA(20:0/0:0) + Isotridecanoyl-CoA => Coenzyme A + PA(20:0/i-13:0); enzyme: 1-acyl-sn-glycerol-3-phosphate acyltransferase beta (Agpat2)
5. Water + PA(20:0/i-13:0) => DG(20:0/i-13:0/0:0) + Phosphate; enzyme: Phosphatidate phosphatase LPIN1 (Lpin1)
6. DG(20:0/i-13:0/0:0) + Isohexadecanoyl-CoA => Coenzyme A + TG(20:0/i-13:0/i-16:0); enzyme: Diacylglycerol O-acyltransferase 1 (Dgat1)

## Linked pathways
Glycolysis via Dihydroxyacetone phosphate

## Proteins
Diacylglycerol O-acyltransferase 1 (Dgat1, Q9Z2A7); Glycerol-3-phosphate acyltransferase 1, mitochondrial (Gpam, Q61586); Phosphatidate phosphatase LPIN1 (Lpin1, Q91ZP3); 1-acyl-sn-glycerol-3-phosphate acyltransferase beta (Agpat2, Q8K3K7); Glycerol-3-phosphate dehydrogenase [NAD(+)], cytoplasmic (Gpd1, P13707)

## Metabolites
Coenzyme A; DG(20:0/i-13:0/0:0); Dihydroxyacetone phosphate; Eicosanoyl-CoA; Glycerol 3-phosphate; Hydrogen Ion; Isohexadecanoyl-CoA; Isotridecanoyl-CoA; LPA(20:0/0:0); NAD; NADH; PA(20:0/i-13:0); Phosphate; TG(20:0/i-13:0/i-16:0); Water